Degradation of aromatic compounds - Streptomyces sp. 4F
KEGG pathway strf01220
Organism: Streptomyces sp. 4F (Prokaryotes > Bacteria > Actinomycetota > Streptomyces)
Projected from a reference pathway through KEGG orthologs, so not all of it need apply to this organism.
Class: Pathway map

Microorganisms are known to be capable of degrading diverse chemical substances including man-made chemicals in the environment that are mostly aromatic compounds. This diagram illustrates combination patterns of reaction modules for biodegradation of aromatic compounds, consisting of three main types of ring dihydroxylation modules, followed by meta- or ortho-cleavage modules, together with an optional preprocessing module for converting methyl group to carboxyl group on the aromatic ring.

## Trans-cinnamate degradation, trans-cinnamate => acetyl-CoA (module M00545, partly present)
(1) trans-Cinnamate => cis-3-(3-Carboxyethenyl)-3,5-cyclohexadiene-1,2-diol. trans-Cinnamate + Oxygen + NADH + H+ <=> cis-3-(3-Carboxyethenyl)-3,5-cyclohexadiene-1,2-diol + NAD+ (R06783, EC 1.14.12.19). Catalysed by 3-phenylpropionate/trans-cinnamate dioxygenase ferredoxin reductase component: ASR50_01260, ASR50_10290, ASR50_11945, ASR50_34185; 3-phenylpropionate/trans-cinnamate dioxygenase ferredoxin component: ASR50_09345.
(2) cis-3-(3-Carboxyethenyl)-3,5-cyclohexadiene-1,2-diol => trans-2,3-Dihydroxycinnamate. Reaction R06785. No gene is listed for this step.
(3) From the substrate of step 1: trans-Cinnamate => trans-3-Hydroxycinnamate. Reaction R06781. No gene is listed for this step.
(4) trans-3-Hydroxycinnamate => trans-2,3-Dihydroxycinnamate. trans-3-Hydroxycinnamate + Oxygen + NADH + H+ <=> trans-2,3-Dihydroxycinnamate + H2O + NAD+ (R06787, EC 1.14.13.127). Catalysed by 3-(3-hydroxy-phenyl)propionate hydroxylase: ASR50_26120, ASR50_31415.
(5) trans-2,3-Dihydroxycinnamate => 2-Hydroxy-6-ketononatrienedioate. trans-2,3-Dihydroxycinnamate + Oxygen <=> 2-Hydroxy-6-ketononatrienedioate (R06788, EC 1.13.11.16). Catalysed by 2,3-dihydroxyphenylpropionate 1,2-dioxygenase: mhpB (ASR50_31440).
(6) 2-Hydroxy-6-ketononatrienedioate => 2-Hydroxy-2,4-pentadienoate. 2-Hydroxy-6-ketononatrienedioate + H2O <=> 2-Hydroxy-2,4-pentadienoate + Fumarate (R06789, EC 3.7.1.14). Catalysed by 2-hydroxy-6-oxonona-2,4-dienedioate hydrolase: ASR50_31435.
(7) 2-Hydroxy-2,4-pentadienoate => 4-Hydroxy-2-oxopentanoate. 2-Hydroxy-2,4-pentadienoate + H2O <=> 4-Hydroxy-2-oxopentanoate (R02601, EC 4.2.1.80). Catalysed by 2-keto-4-pentenoate hydratase: ASR50_31430.
(8) 4-Hydroxy-2-oxopentanoate => Acetaldehyde. Reaction R00750. No gene is listed for this step.
(9) Acetaldehyde => Acetyl-CoA. Reaction R00228. No gene is listed for this step.

## Further reactions
  2-Hydroxymuconate <=> gamma-Oxalocrotonate (R03966, EC 5.3.2.6). Catalysed by 4-oxalocrotonate tautomerase: ASR50_29620.
  2-Hydroxy-5-methyl-cis,cis-muconate <=> 2-Oxo-5-methyl-cis-muconate (R05389, EC 5.3.2.6). Catalysed by 4-oxalocrotonate tautomerase: ASR50_29620.
  4-Methylbenzyl alcohol => p-Tolualdehyde. 4-Methylbenzyl alcohol + NAD+ <=> p-Tolualdehyde + NADH + H+ (R05282, EC 1.1.1.90). Catalysed by aryl-alcohol dehydrogenase: ASR50_01555, ASR50_31070.
  2-Methylbenzyl alcohol => 2-Methylbenzaldehyde. 2-Methylbenzyl alcohol + NAD+ <=> 2-Methylbenzaldehyde + NADH + H+ (R05348, EC 1.1.1.90). Catalysed by aryl-alcohol dehydrogenase: ASR50_01555, ASR50_31070.
  3-Methylbenzyl alcohol => 3-Methylbenzaldehyde. 3-Methylbenzyl alcohol + NAD+ <=> 3-Methylbenzaldehyde + NADH + H+ (R05347, EC 1.1.1.90). Catalysed by aryl-alcohol dehydrogenase: ASR50_01555, ASR50_31070.
  5-Carboxymethyl-2-hydroxymuconate <=> 5-Carboxy-2-oxohept-3-enedioate (R04379, EC 5.3.3.10). Catalysed by 5-carboxymethyl-2-hydroxymuconate isomerase: ASR50_10815.
  2-Oxo-2,3-dihydrofuran-5-acetate => 3-Oxoadipate. 2-Oxo-2,3-dihydrofuran-5-acetate + H2O <=> 3-Oxoadipate (R02991, EC 3.1.1.24). Catalysed by 3-oxoadipate enol-lactonase / 4-carboxymuconolactone decarboxylase: ASR50_28750, ASR50_30190.
  Benzyl alcohol => Benzaldehyde. Benzyl alcohol + NAD+ <=> Benzaldehyde + NADH + H+ (R01763, EC 1.1.1.90). Catalysed by aryl-alcohol dehydrogenase: ASR50_01555, ASR50_31070.
  Succinate + 2-Hydroxy-2,4-pentadienoate => 2-Hydroxy-6-oxonona-2,4-diene-1,9-dioate. 2-Hydroxy-2,4-pentadienoate + Succinate <=> 2-Hydroxy-6-oxonona-2,4-diene-1,9-dioate + H2O (R02603, EC 3.7.1.14). Catalysed by 2-hydroxy-6-oxonona-2,4-dienedioate hydrolase: ASR50_31435.
  3,4-Dihydroxybenzoate => 3-Carboxy-cis,cis-muconate. 3,4-Dihydroxybenzoate + Oxygen <=> 3-Carboxy-cis,cis-muconate (R01631, EC 1.13.11.3). Catalysed by protocatechuate 3,4-dioxygenase, alpha subunit: ASR50_30200; protocatechuate 3,4-dioxygenase, beta subunit: ASR50_30205.
  3-Carboxy-cis,cis-muconate => 2-Carboxy-2,5-dihydro-5-oxofuran-2-acetate. 2-Carboxy-2,5-dihydro-5-oxofuran-2-acetate <=> 3-Carboxy-cis,cis-muconate (R03307, EC 5.5.1.2). Catalysed by 3-carboxy-cis,cis-muconate cycloisomerase: ASR50_30195.
  2-Carboxy-2,5-dihydro-5-oxofuran-2-acetate => 2-Oxo-2,3-dihydrofuran-5-acetate. 2-Carboxy-2,5-dihydro-5-oxofuran-2-acetate <=> 2-Oxo-2,3-dihydrofuran-5-acetate + CO2 (R03470, EC 4.1.1.44). Catalysed by 3-oxoadipate enol-lactonase / 4-carboxymuconolactone decarboxylase: ASR50_28750, ASR50_30190.
  4-Hydroxybenzoate => 3,4-Dihydroxybenzoate. 4-Hydroxybenzoate + Oxygen + NADPH + H+ <=> 3,4-Dihydroxybenzoate + NADP+ + H2O (R01298, EC 1.14.13.2). Catalysed by p-hydroxybenzoate 3-monooxygenase: ASR50_06215, ASR50_19865.
  Phenol => 4-Hydroxybenzoate. 4-Hydroxybenzoate <=> Phenol + CO2 (R01238, EC 4.1.1.61). Catalysed by flavin prenyltransferase: ASR50_20615.
  Adipate semialdehyde => Adipate. Adipate semialdehyde + NADP+ + H2O <=> Adipate + NADPH + H+ (R05099, EC 1.2.1.4). Catalysed by NADP-dependent aldehyde dehydrogenase: ASR50_09120.
  3-(3-Hydroxyphenyl)propanoic acid => 3-(2,3-Dihydroxyphenyl)propanoate. 3-(3-Hydroxyphenyl)propanoic acid + Oxygen + NADH + H+ <=> 3-(2,3-Dihydroxyphenyl)propanoate + H2O + NAD+ (R06786, EC 1.14.13.127). Catalysed by 3-(3-hydroxy-phenyl)propionate hydroxylase: ASR50_26120, ASR50_31415.
  3-(2,3-Dihydroxyphenyl)propanoate => 2-Hydroxy-6-oxonona-2,4-diene-1,9-dioate. 3-(2,3-Dihydroxyphenyl)propanoate + Oxygen <=> 2-Hydroxy-6-oxonona-2,4-diene-1,9-dioate (R04376, EC 1.13.11.16). Catalysed by 2,3-dihydroxyphenylpropionate 1,2-dioxygenase: mhpB.
  Phenylpropanoate => cis-3-(Carboxy-ethyl)-3,5-cyclo-hexadiene-1,2-diol. Phenylpropanoate + Oxygen + NADH + H+ <=> cis-3-(Carboxy-ethyl)-3,5-cyclo-hexadiene-1,2-diol + NAD+ (R06782, EC 1.14.12.19). Catalysed by 3-phenylpropionate/trans-cinnamate dioxygenase ferredoxin reductase component: ASR50_01260, ASR50_10290, ASR50_11945, ASR50_34185; 3-phenylpropionate/trans-cinnamate dioxygenase ferredoxin component: ASR50_09345.
  1-Hydroxymethylnaphthalene => 1-Naphthaldehyde. 1-Hydroxymethylnaphthalene + NAD+ <=> 1-Naphthaldehyde + NADH + H+ (R06917, EC 1.1.1.1). Catalysed by S-(hydroxymethyl)glutathione dehydrogenase / alcohol dehydrogenase: ASR50_08165; alcohol dehydrogenase, propanol-preferring: ASR50_03195, ASR50_13210, ASR50_32600.
  (2-Naphthyl)methanol => 2-Naphthaldehyde. (2-Naphthyl)methanol + NAD+ <=> 2-Naphthaldehyde + NADH + H+ (R06927, EC 1.1.1.1). Catalysed by S-(hydroxymethyl)glutathione dehydrogenase / alcohol dehydrogenase: ASR50_08165; alcohol dehydrogenase, propanol-preferring: ASR50_03195, ASR50_13210, ASR50_32600.
